A KEGG organism pathway
Organism: Serratia sp. B1 (Prokaryotes > Bacteria > Enterobacteria > Serratia)
Projected from a reference pathway through KEGG orthologs, so not all of it need apply to this organism.
Only part of this genome's gene assignments is listed here.

[Reactions]
* Propenoyl-CoA <=> 3-Hydroxypropionyl-CoA. 3-Hydroxypropionyl-CoA <=> Propenoyl-CoA + H2O (R03045, EC 4.2.1.17). Catalysed by 3-hydroxyacyl-CoA dehydrogenase / enoyl-CoA hydratase / 3-hydroxybutyryl-CoA epimerase / enoyl-CoA isomerase: fadB (QEP77_21910).
* Oxaloacetate + Propanoyl-CoA <=> 2-Methylcitrate. 2-Methylcitrate + CoA <=> Propanoyl-CoA + Oxaloacetate + H2O (R00931, EC 2.3.3.5). Catalysed by 2-methylcitrate synthase: prpC (QEP77_15255).
* (2S,3R)-3-Hydroxybutane-1,2,3-tricarboxylate <=> Succinate. (2S,3R)-3-Hydroxybutane-1,2,3-tricarboxylate <=> Pyruvate + Succinate (R00409, EC 4.1.3.30). Catalysed by isocitrate/methylisocitrate lyase: aceA (QEP77_25110).
* Propanoyl-CoA <=> Propionyladenylate. Propionyladenylate + CoA <=> AMP + Propanoyl-CoA (R00926, EC 6.2.1.1). Catalysed by acetyl-CoA synthetase: acs (QEP77_21635).
* Propionyladenylate <=> Propanoate. ATP + Propanoate <=> Diphosphate + Propionyladenylate (R01354, EC 6.2.1.1). Catalysed by acetyl-CoA synthetase: acs.
* Propanoyl phosphate <=> Propanoyl-CoA. Propanoyl-CoA + Orthophosphate <=> Propanoyl phosphate + CoA (R00921, EC 2.3.1.8). Catalysed by phosphate acetyltransferase: pta (QEP77_05345).
* Enzyme N6-(dihydrolipoyl)lysine => Enzyme N6-(lipoyl)lysine. Enzyme N6-(dihydrolipoyl)lysine + NAD+ <=> Enzyme N6-(lipoyl)lysine + NADH + H+ (R07618, EC 1.8.1.4). Catalysed by dihydrolipoyl dehydrogenase: lpdA (QEP77_01735).
* Propanoate <=> Propanoyl phosphate. ATP + Propanoate <=> ADP + Propanoyl phosphate (R01353, EC 2.7.2.1). Catalysed by acetate kinase: ackA (QEP77_05350).
* Acetyl-CoA => Malonyl-CoA. ATP + Acetyl-CoA + HCO3- <=> ADP + Orthophosphate + Malonyl-CoA (R00742, EC 6.4.1.2). Catalysed by acetyl-CoA carboxylase, biotin carboxylase subunit: accC (QEP77_00325); acetyl-CoA carboxylase carboxyl transferase subunit beta: accD (QEP77_05230); acetyl-CoA carboxylase biotin carboxyl carrier protein: accB (QEP77_00330).
* Succinate <=> Succinyl-CoA. ATP + Succinate + CoA <=> ADP + Orthophosphate + Succinyl-CoA (R00405, EC 6.2.1.5). Catalysed by succinyl-CoA synthetase alpha subunit: sucD (QEP77_16390); succinyl-CoA synthetase beta subunit: sucC (QEP77_16395).
* Glycerone phosphate => Methylglyoxal. Glycerone phosphate <=> Methylglyoxal + Orthophosphate (R01016, EC 4.2.3.3). Catalysed by methylglyoxal synthase: QEP77_13655.
* Methylglyoxal => Hydroxyacetone. Methylglyoxal + NADPH + H+ <=> Hydroxyacetone + NADP+ (R02528, EC 1.1.1.-). Catalysed by NADP-dependent alcohol dehydrogenase: yqhD (QEP77_01405).

Name of this pathway: Propanoate metabolism - Serratia sp. B1
KEGG pathway serb00640
Class: Metabolism > Carbohydrate metabolism
